One subsystem of 225992.5 (emmamglass/ProbioticsAndWomensHealth), a genome-scale metabolic model of Comamonas kerstersii: 4 reactions and 4 genes.
The model file names no subsystems; reactions are grouped by the subsystem or pathway that their identifiers have in BiGG, VMH, KEGG or MetaCyc, so a group may be only a fragment of its pathway.
Identifiers like cke:B5M06_12990 are KEGG genes, often of other species, which seem to stand in for this genome's matching genes.

1. 4-Hydroxybutanoate:NAD+ oxidoreductase, EC 1.1.1.61, 1.2.1.16
   NADH + H+ + 4-Oxobutanoate <=> 4-Hydroxybutanoate + NAD  (cytosol)
   Genes: cke:B5M06_12990

2. butanal dehydrogenase, EC 1.2.1.10, 1.2.1.57, 1.2.1.87
   Butanal + NAD + CoA <=> NADH + H+ + Butyryl-CoA  (cytosol)
   Genes: rue:DT065_13785

3. (R)-Malate:NAD+ oxidoreductase (decarboxylating), EC 1.1.1.83
   D-Malate + NAD <=> NADH + CO2 + Pyruvate  (cytosol)
   Genes: cke:B5M06_10610

4. Acetoacetate:CoA ligase (AMP-forming), EC 6.2.1.16
   ATP + CoA + Acetoacetate => PPi + AMP + H+ + Acetoacetyl-CoA  (cytosol)
   Genes: cke:B5M06_05405

Genes: cke:B5M06_12990, rue:DT065_13785, cke:B5M06_10610, cke:B5M06_05405

Subsystem: Butanoate metabolism